AraGEM2010_copy (LucianaMartins26/DielModels): Glycolysis / Gluconeogenesis
Organism: Arabidopsis thaliana
78 reactions and 72 genes.
The model file names no subsystems; reactions are grouped by the subsystem or pathway that their identifiers have in BiGG, VMH, KEGG or MetaCyc, so a group may be only a fragment of its pathway.

1. enolase, putative (R00658_c_Day)
   2-Phospho-D-glycerate_c ⇌ H2O_c + Phosphoenolpyruvate_c  (c_Day)
   Genes: ENO1 [AT1G74030] or LOS2 [AT2G36530]

2. aldehyde dehydrogenase, mitochondrial (ALDH3) (R00710_c_Day)
   Acetaldehyde + H2O_c + NAD+ ⇌ Acetate_c + H+_c + NADH  (c_Day)

3. L-lactate dehydrogenase, putative (R00703_c_Day)
   NAD+ + (S)-Lactate ⇌ H+_c + NADH + Pyruvate_c  (c_Day)
   Genes: AT4G17260

4. alcohol dehydrogenase, putative (R00754_c_Day)
   Ethanol + NAD+ ⇌ Acetaldehyde + H+_c + NADH  (c_Day)

5. glyceraldehyde 3-phosphate dehydrogenase, chloroplast, putative / NADP-dependent glyceraldehydephosphate dehydrogenase, putative (R01061_c_Day)
   NAD+ + Orthophosphate_c + (2R)-2-Hydroxy-3-(phosphonooxy)-propanal_c ⇌ 3-Phospho-D-glyceroyl phosphate + H+_c + NADH  (c_Day)
   Genes: GAPA-2 [AT1G12900] or GAPC2 [AT1G13440] or GAPCP-2 [AT1G16300] or GAPB [AT1G42970] or GAPCP-1 [AT1G79530] or GAPC1 [AT3G04120] or GAPA [AT3G26650]

6. phosphoglycerate kinase, putative (R01512_c_Day)
   3-Phospho-D-glycerate_c + ATP_c ⇌ 3-Phospho-D-glyceroyl phosphate + ADP_c  (c_Day)
   Genes: AT1G56190 or PGK [AT1G79550] or PGK1 [AT3G12780]

7. pyruvate kinase, putative (R00200_c_Day)
   ADP_c + Phosphoenolpyruvate_c → ATP_c + Pyruvate_c  (c_Day)
   Genes: PKp3 [AT1G32440] or AT3G04050 or AT3G25960 or AT3G49160 or AT3G52990 or AT3G55650 or AT3G55810 or AT4G26390 or AT5G08570 or PKP-BETA1 [AT5G52920] or AT5G56350 or AT5G63680

8. phosphoenolpyruvate carboxykinase [ATP], putative / PEP carboxykinase, putative / PEPCK, putative (R00341_c_Day)
   ATP_c + Oxaloacetate_c → ADP_c + CO2_c + Phosphoenolpyruvate_c  (c_Day)
   Genes: PCK1 [AT4G37870] or PCK2 [AT5G65690]

9. hexokinase, putative (R01600_c_Day)
   ATP_c + beta-D-Glucose → ADP_c + beta-D-Glucose 6-phosphate  (c_Day)
   Genes: HXK3 [AT1G47840] or HXK2 [AT2G19860] or HXK1 [AT4G29130] or HKL3 [AT4G37840]

10. glucose-6-phosphate isomerase, cytosolic (GPI) (phosphoglucose isomerase) (PGI) (phosphohexose isomerase) (PHI) (sp|P34795) (R02739_c_Day)
   alpha-D-Glucose 6-phosphate_c ⇌ beta-D-Glucose 6-phosphate  (c_Day)

11. glucose-6-phosphate isomerase, putative (R03321_c_Day)
   beta-D-Glucose 6-phosphate ⇌ beta-D-Fructose 6-phosphate  (c_Day)
   Genes: PGI1 [AT4G24620] or AT5G42740

12. glucose-6-phosphate isomerase, putative (R02740_c_Day)
   alpha-D-Glucose 6-phosphate_c ⇌ beta-D-Fructose 6-phosphate  (c_Day)
   Genes: PGI1 [AT4G24620] or AT5G42740

13. ATP:D-fructose-6-phosphate 1-phosphotransferase (R04779_c_Day)
   ATP_c + beta-D-Fructose 6-phosphate → ADP_c + beta-D-Fructose 1,6-bisphosphate  (c_Day)
   Genes: PFK5 [AT2G22480] or PFK3 [AT4G26270] or PFK1 [AT4G29220] or PFK6 [AT4G32840] or PFK7 [AT5G56630] or PFK4 [AT5G61580]

14. fructose-bisphosphate aldolase, putative (R01070N_c_Day)
   beta-D-Fructose 1,6-bisphosphate ⇌ Glycerone phosphate_c + (2R)-2-Hydroxy-3-(phosphonooxy)-propanal_c  (c_Day)
   Genes: PDE345 [AT2G01140] or FBA1 [AT2G21330] or FBA6 [AT2G36460] or FBA8 [AT3G52930] or FBA7 [AT4G26520] or FBA5 [AT4G26530] or FBA2 [AT4G38970] or FBA4 [AT5G03690]

15. triosephosphate isomerase, chloroplast, putative (R01015_c_Day)
   (2R)-2-Hydroxy-3-(phosphonooxy)-propanal_c ⇌ Glycerone phosphate_c  (c_Day)
   Genes: TIM [AT2G21170] or TPI [AT3G55440]

16. fructose-1,6-bisphosphatase, putative / D-fructose-1,6-bisphosphate 1-phosphohydrolase, putative / FBPase, putative (R04780_c_Day)
   H2O_c + beta-D-Fructose 1,6-bisphosphate → Orthophosphate_c + beta-D-Fructose 6-phosphate  (c_Day)
   Genes: FBP [AT1G43670] or HCEF1 [AT3G54050]

17. hexokinase, putative (R01786_c_Day)
   ATP_c + alpha-D-Glucose_c → ADP_c + alpha-D-Glucose 6-phosphate_c  (c_Day)
   Genes: HXK3 [AT1G47840] or HXK2 [AT2G19860] or HXK1 [AT4G29130] or HKL3 [AT4G37840]

18. phosphoglucomutase, cytoplasmic, putative / glucose phosphomutase, putative (R00959_c_Day)
   D-Glucose 1-phosphate ⇌ alpha-D-Glucose 6-phosphate_c  (c_Day)

19. alpha-D-Glucose 6-phosphate phosphohydrolase (R01788_c_Day)
   H2O_c + alpha-D-Glucose 6-phosphate_c → Orthophosphate_c + alpha-D-Glucose_c  (c_Day)

20. aldose 1-epimerase family protein (R01602_c_Day)
   alpha-D-Glucose_c ⇌ beta-D-Glucose  (c_Day)
   Genes: AT3G17940 or AT3G47800 or AT5G15140

21. pyruvate dehydrogenase E1 component alpha subunit, chloroplast (R00014_c_Day)
   Pyruvate_c + Thiamin diphosphate_c → 2-(alpha-Hydroxyethyl)thiamine diphosphate + CO2_c  (c_Day)
   Genes: PDH-E1 ALPHA [AT1G01090] or IAR4 [AT1G24180] or PDH-E1 BETA [AT1G30120] or E1 ALPHA [AT1G59900] or AT2G34590 or CSR1 [AT3G48560] or AT4G33070 or AT5G01320 or PDC3 [AT5G01330] or MAB1 [AT5G50850] or PDC2 [AT5G54960]

22. pyruvate decarboxylase, putative (R00755_c_Day)
   2-(alpha-Hydroxyethyl)thiamine diphosphate → Acetaldehyde + Thiamin diphosphate_c  (c_Day)
   Genes: AT4G33070 or AT5G01320 or PDC3 [AT5G01330] or PDC2 [AT5G54960]

23. pyruvate dehydrogenase E1 component alpha subunit, chloroplast (R03270_c_Day)
   2-(alpha-Hydroxyethyl)thiamine diphosphate + Lipoamide → S-Acetyldihydrolipoamide + Thiamin diphosphate_c  (c_Day)
   Genes: PDH-E1 ALPHA [AT1G01090] or IAR4 [AT1G24180] or PDH-E1 BETA [AT1G30120] or E1 ALPHA [AT1G59900] or AT2G34590 or MAB1 [AT5G50850]

24. enolase, putative (R00658_p_Day)
   2-Phospho-D-glycerate_p ⇌ H2O_p + Phosphoenolpyruvate_p  (p_Day)
   Genes: ENO1 [AT1G74030] or LOS2 [AT2G36530]

25. fructose-1,6-bisphosphatase, putative / D-fructose-1,6-bisphosphate 1-phosphohydrolase, putative / FBPase, putative (R04780_p_Day)
   H2O_p + beta-D-Fructose 1,6-bisphosphate → Orthophosphate_p + beta-D-Fructose 6-phosphate  (p_Day)
   Genes: FBP [AT1G43670] or HCEF1 [AT3G54050]

26. glyceraldehyde 3-phosphate dehydrogenase A, chloroplast (GAPA) / NADP-dependent glyceraldehydephosphate dehydrogenase subunit A (R01061_p_Day)
   NAD+ + Orthophosphate_p + (2R)-2-Hydroxy-3-(phosphonooxy)-propanal_p ⇌ 3-Phospho-D-glyceroyl phosphate + H+_p + NADH  (p_Day)
   Genes: GAPA-2 [AT1G12900] or GAPC2 [AT1G13440] or GAPCP-2 [AT1G16300] or GAPB [AT1G42970] or GAPCP-1 [AT1G79530] or GAPC1 [AT3G04120]

27. glyceraldehyde 3-phosphate dehydrogenase, chloroplast, putative / NADP-dependent glyceraldehydephosphate dehydrogenase, putative (R01063_p_Day)
   NADP+ + Orthophosphate_p + (2R)-2-Hydroxy-3-(phosphonooxy)-propanal_p ⇌ 3-Phospho-D-glyceroyl phosphate + H+_p + NADPH  (p_Day)

28. phosphoglycerate kinase, putative (R01512_p_Day)
   3-Phospho-D-glycerate_p + ATP_p ⇌ 3-Phospho-D-glyceroyl phosphate + ADP_p  (p_Day)
   Genes: AT1G56190 or PGK [AT1G79550] or PGK1 [AT3G12780]

29. pyruvate kinase, putative (R00200_p_Day)
   ADP_p + Phosphoenolpyruvate_p → ATP_p + Pyruvate_p  (p_Day)
   Genes: PKp3 [AT1G32440] or AT3G04050 or AT3G25960 or AT3G49160 or AT3G52990 or AT3G55650 or AT3G55810 or AT4G26390 or AT5G08570 or PKP-BETA1 [AT5G52920] or AT5G56350 or AT5G63680

30. ATP:D-fructose-6-phosphate 1-phosphotransferase (R04779_p_Day)
   ATP_p + beta-D-Fructose 6-phosphate → ADP_p + beta-D-Fructose 1,6-bisphosphate  (p_Day)
   Genes: PFK5 [AT2G22480] or PFK3 [AT4G26270] or PFK1 [AT4G29220] or PFK6 [AT4G32840] or PFK7 [AT5G56630] or PFK4 [AT5G61580]

31. fructose-bisphosphate aldolase, putative (R01070N_p_Day)
   beta-D-Fructose 1,6-bisphosphate ⇌ Glycerone phosphate_p + (2R)-2-Hydroxy-3-(phosphonooxy)-propanal_p  (p_Day)
   Genes: PDE345 [AT2G01140] or FBA1 [AT2G21330] or FBA6 [AT2G36460] or FBA8 [AT3G52930] or FBA7 [AT4G26520] or FBA5 [AT4G26530] or FBA2 [AT4G38970] or FBA4 [AT5G03690]

32. triosephosphate isomerase, chloroplast, putative (R01015_p_Day)
   (2R)-2-Hydroxy-3-(phosphonooxy)-propanal_p ⇌ Glycerone phosphate_p  (p_Day)
   Genes: TIM [AT2G21170] or TPI [AT3G55440]

33. glucose-6-phosphate isomerase, putative (R02740_p_Day)
   alpha-D-Glucose 6-phosphate_p ⇌ beta-D-Fructose 6-phosphate  (p_Day)
   Genes: PGI1 [AT4G24620] or AT5G42740

34. alpha-D-Glucose 6-phosphate phosphohydrolase (R01788_p_Day)
   H2O_p + alpha-D-Glucose 6-phosphate_p → Orthophosphate_p + alpha-D-Glucose_p  (p_Day)

35. phosphoglucomutase, cytoplasmic, putative / glucose phosphomutase, putative (R00959_p_Day)
   D-Glucose 1-phosphate ⇌ alpha-D-Glucose 6-phosphate_p  (p_Day)

36. glucose-6-phosphate isomerase, putative (R02739_p_Day)
   alpha-D-Glucose 6-phosphate_p ⇌ beta-D-Glucose 6-phosphate  (p_Day)

37. 2,3-biphosphoglycerate-independent phosphoglycerate mutase, putative / phosphoglyceromutase, putative (R01518_c_Day)
   2-Phospho-D-glycerate_c ⇌ 3-Phospho-D-glycerate_c  (c_Day)
   Genes: iPGAM1 [AT1G09780] or iPGAM2 [AT3G08590] or AT3G50520

38. 2,3-biphosphoglycerate-independent phosphoglycerate mutase, putative / phosphoglyceromutase, putative (R01518_p_Day)
   2-Phospho-D-glycerate_p ⇌ 3-Phospho-D-glycerate_p  (p_Day)
   Genes: iPGAM1 [AT1G09780] or iPGAM2 [AT3G08590] or AT3G50520

39. enzyme N6-(dihydrolipoyl)lysine:NAD+ oxidoreductase; dihydrolipoyl dehydrogenase (R07618_m_Day)
   NAD+ ⇌ Enzyme N6-(lipoyl)lysine + H+_m + NADH  (m_Day)
   Genes: mtLPD1 [AT1G48030] or LPD1 [AT3G16950] or mtLPD2 [AT3G17240] or AT4G16155

40. enolase, putative (R00658_c_Night)
   2-Phospho-D-glycerate_c ⇌ H2O_c + Phosphoenolpyruvate_c  (c_Night)
   Genes: ENO1 [AT1G74030] or LOS2 [AT2G36530]

41. aldehyde dehydrogenase, mitochondrial (ALDH3) (R00710_c_Night)
   Acetaldehyde + H2O_c + NAD+ ⇌ Acetate_c + H+_c + NADH  (c_Night)

42. L-lactate dehydrogenase, putative (R00703_c_Night)
   NAD+ + (S)-Lactate ⇌ H+_c + NADH + Pyruvate_c  (c_Night)
   Genes: AT4G17260

43. alcohol dehydrogenase, putative (R00754_c_Night)
   Ethanol + NAD+ ⇌ Acetaldehyde + H+_c + NADH  (c_Night)

44. glyceraldehyde 3-phosphate dehydrogenase, chloroplast, putative / NADP-dependent glyceraldehydephosphate dehydrogenase, putative (R01061_c_Night)
   NAD+ + Orthophosphate_c + (2R)-2-Hydroxy-3-(phosphonooxy)-propanal_c ⇌ 3-Phospho-D-glyceroyl phosphate + H+_c + NADH  (c_Night)
   Genes: GAPA-2 [AT1G12900] or GAPC2 [AT1G13440] or GAPCP-2 [AT1G16300] or GAPB [AT1G42970] or GAPCP-1 [AT1G79530] or GAPC1 [AT3G04120] or GAPA [AT3G26650]

45. phosphoglycerate kinase, putative (R01512_c_Night)
   3-Phospho-D-glycerate_c + ATP_c ⇌ 3-Phospho-D-glyceroyl phosphate + ADP_c  (c_Night)
   Genes: AT1G56190 or PGK [AT1G79550] or PGK1 [AT3G12780]

46. pyruvate kinase, putative (R00200_c_Night)
   ADP_c + Phosphoenolpyruvate_c → ATP_c + Pyruvate_c  (c_Night)
   Genes: PKp3 [AT1G32440] or AT3G04050 or AT3G25960 or AT3G49160 or AT3G52990 or AT3G55650 or AT3G55810 or AT4G26390 or AT5G08570 or PKP-BETA1 [AT5G52920] or AT5G56350 or AT5G63680

47. phosphoenolpyruvate carboxykinase [ATP], putative / PEP carboxykinase, putative / PEPCK, putative (R00341_c_Night)
   ATP_c + Oxaloacetate_c → ADP_c + CO2_c + Phosphoenolpyruvate_c  (c_Night)
   Genes: PCK1 [AT4G37870] or PCK2 [AT5G65690]

48. hexokinase, putative (R01600_c_Night)
   ATP_c + beta-D-Glucose → ADP_c + beta-D-Glucose 6-phosphate  (c_Night)
   Genes: HXK3 [AT1G47840] or HXK2 [AT2G19860] or HXK1 [AT4G29130] or HKL3 [AT4G37840]

49. glucose-6-phosphate isomerase, cytosolic (GPI) (phosphoglucose isomerase) (PGI) (phosphohexose isomerase) (PHI) (sp|P34795) (R02739_c_Night)
   alpha-D-Glucose 6-phosphate_c ⇌ beta-D-Glucose 6-phosphate  (c_Night)

50. glucose-6-phosphate isomerase, putative (R03321_c_Night)
   beta-D-Glucose 6-phosphate ⇌ beta-D-Fructose 6-phosphate  (c_Night)
   Genes: PGI1 [AT4G24620] or AT5G42740

51. glucose-6-phosphate isomerase, putative (R02740_c_Night)
   alpha-D-Glucose 6-phosphate_c ⇌ beta-D-Fructose 6-phosphate  (c_Night)
   Genes: PGI1 [AT4G24620] or AT5G42740

52. ATP:D-fructose-6-phosphate 1-phosphotransferase (R04779_c_Night)
   ATP_c + beta-D-Fructose 6-phosphate → ADP_c + beta-D-Fructose 1,6-bisphosphate  (c_Night)
   Genes: PFK5 [AT2G22480] or PFK3 [AT4G26270] or PFK1 [AT4G29220] or PFK6 [AT4G32840] or PFK7 [AT5G56630] or PFK4 [AT5G61580]

53. fructose-bisphosphate aldolase, putative (R01070N_c_Night)
   beta-D-Fructose 1,6-bisphosphate ⇌ Glycerone phosphate_c + (2R)-2-Hydroxy-3-(phosphonooxy)-propanal_c  (c_Night)
   Genes: PDE345 [AT2G01140] or FBA1 [AT2G21330] or FBA6 [AT2G36460] or FBA8 [AT3G52930] or FBA7 [AT4G26520] or FBA5 [AT4G26530] or FBA2 [AT4G38970] or FBA4 [AT5G03690]

54. triosephosphate isomerase, chloroplast, putative (R01015_c_Night)
   (2R)-2-Hydroxy-3-(phosphonooxy)-propanal_c ⇌ Glycerone phosphate_c  (c_Night)
   Genes: TIM [AT2G21170] or TPI [AT3G55440]

55. fructose-1,6-bisphosphatase, putative / D-fructose-1,6-bisphosphate 1-phosphohydrolase, putative / FBPase, putative (R04780_c_Night)
   H2O_c + beta-D-Fructose 1,6-bisphosphate → Orthophosphate_c + beta-D-Fructose 6-phosphate  (c_Night)
   Genes: FBP [AT1G43670] or HCEF1 [AT3G54050]

56. hexokinase, putative (R01786_c_Night)
   ATP_c + alpha-D-Glucose_c → ADP_c + alpha-D-Glucose 6-phosphate_c  (c_Night)
   Genes: HXK3 [AT1G47840] or HXK2 [AT2G19860] or HXK1 [AT4G29130] or HKL3 [AT4G37840]

57. phosphoglucomutase, cytoplasmic, putative / glucose phosphomutase, putative (R00959_c_Night)
   D-Glucose 1-phosphate ⇌ alpha-D-Glucose 6-phosphate_c  (c_Night)

58. alpha-D-Glucose 6-phosphate phosphohydrolase (R01788_c_Night)
   H2O_c + alpha-D-Glucose 6-phosphate_c → Orthophosphate_c + alpha-D-Glucose_c  (c_Night)

59. aldose 1-epimerase family protein (R01602_c_Night)
   alpha-D-Glucose_c ⇌ beta-D-Glucose  (c_Night)
   Genes: AT3G17940 or AT3G47800 or AT5G15140

60. pyruvate dehydrogenase E1 component alpha subunit, chloroplast (R00014_c_Night)
   Pyruvate_c + Thiamin diphosphate_c → 2-(alpha-Hydroxyethyl)thiamine diphosphate + CO2_c  (c_Night)
   Genes: PDH-E1 ALPHA [AT1G01090] or IAR4 [AT1G24180] or PDH-E1 BETA [AT1G30120] or E1 ALPHA [AT1G59900] or AT2G34590 or CSR1 [AT3G48560] or AT4G33070 or AT5G01320 or PDC3 [AT5G01330] or MAB1 [AT5G50850] or PDC2 [AT5G54960]

61. pyruvate decarboxylase, putative (R00755_c_Night)
   2-(alpha-Hydroxyethyl)thiamine diphosphate → Acetaldehyde + Thiamin diphosphate_c  (c_Night)
   Genes: AT4G33070 or AT5G01320 or PDC3 [AT5G01330] or PDC2 [AT5G54960]

62. pyruvate dehydrogenase E1 component alpha subunit, chloroplast (R03270_c_Night)
   2-(alpha-Hydroxyethyl)thiamine diphosphate + Lipoamide → S-Acetyldihydrolipoamide + Thiamin diphosphate_c  (c_Night)
   Genes: PDH-E1 ALPHA [AT1G01090] or IAR4 [AT1G24180] or PDH-E1 BETA [AT1G30120] or E1 ALPHA [AT1G59900] or AT2G34590 or MAB1 [AT5G50850]

63. enolase, putative (R00658_p_Night)
   2-Phospho-D-glycerate_p ⇌ H2O_p + Phosphoenolpyruvate_p  (p_Night)
   Genes: ENO1 [AT1G74030] or LOS2 [AT2G36530]

64. fructose-1,6-bisphosphatase, putative / D-fructose-1,6-bisphosphate 1-phosphohydrolase, putative / FBPase, putative (R04780_p_Night)
   H2O_p + beta-D-Fructose 1,6-bisphosphate → Orthophosphate_p + beta-D-Fructose 6-phosphate  (p_Night)
   Genes: FBP [AT1G43670] or HCEF1 [AT3G54050]

65. glyceraldehyde 3-phosphate dehydrogenase A, chloroplast (GAPA) / NADP-dependent glyceraldehydephosphate dehydrogenase subunit A (R01061_p_Night)
   NAD+ + Orthophosphate_p + (2R)-2-Hydroxy-3-(phosphonooxy)-propanal_p ⇌ 3-Phospho-D-glyceroyl phosphate + H+_p + NADH  (p_Night)
   Genes: GAPA-2 [AT1G12900] or GAPC2 [AT1G13440] or GAPCP-2 [AT1G16300] or GAPB [AT1G42970] or GAPCP-1 [AT1G79530] or GAPC1 [AT3G04120]

66. glyceraldehyde 3-phosphate dehydrogenase, chloroplast, putative / NADP-dependent glyceraldehydephosphate dehydrogenase, putative (R01063_p_Night)
   NADP+ + Orthophosphate_p + (2R)-2-Hydroxy-3-(phosphonooxy)-propanal_p ⇌ 3-Phospho-D-glyceroyl phosphate + H+_p + NADPH  (p_Night)

67. phosphoglycerate kinase, putative (R01512_p_Night)
   3-Phospho-D-glycerate_p + ATP_p ⇌ 3-Phospho-D-glyceroyl phosphate + ADP_p  (p_Night)
   Genes: AT1G56190 or PGK [AT1G79550] or PGK1 [AT3G12780]

68. pyruvate kinase, putative (R00200_p_Night)
   ADP_p + Phosphoenolpyruvate_p → ATP_p + Pyruvate_p  (p_Night)
   Genes: PKp3 [AT1G32440] or AT3G04050 or AT3G25960 or AT3G49160 or AT3G52990 or AT3G55650 or AT3G55810 or AT4G26390 or AT5G08570 or PKP-BETA1 [AT5G52920] or AT5G56350 or AT5G63680

69. ATP:D-fructose-6-phosphate 1-phosphotransferase (R04779_p_Night)
   ATP_p + beta-D-Fructose 6-phosphate → ADP_p + beta-D-Fructose 1,6-bisphosphate  (p_Night)
   Genes: PFK5 [AT2G22480] or PFK3 [AT4G26270] or PFK1 [AT4G29220] or PFK6 [AT4G32840] or PFK7 [AT5G56630] or PFK4 [AT5G61580]

70. fructose-bisphosphate aldolase, putative (R01070N_p_Night)
   beta-D-Fructose 1,6-bisphosphate ⇌ Glycerone phosphate_p + (2R)-2-Hydroxy-3-(phosphonooxy)-propanal_p  (p_Night)
   Genes: PDE345 [AT2G01140] or FBA1 [AT2G21330] or FBA6 [AT2G36460] or FBA8 [AT3G52930] or FBA7 [AT4G26520] or FBA5 [AT4G26530] or FBA2 [AT4G38970] or FBA4 [AT5G03690]

71. triosephosphate isomerase, chloroplast, putative (R01015_p_Night)
   (2R)-2-Hydroxy-3-(phosphonooxy)-propanal_p ⇌ Glycerone phosphate_p  (p_Night)
   Genes: TIM [AT2G21170] or TPI [AT3G55440]

72. glucose-6-phosphate isomerase, putative (R02740_p_Night)
   alpha-D-Glucose 6-phosphate_p ⇌ beta-D-Fructose 6-phosphate  (p_Night)
   Genes: PGI1 [AT4G24620] or AT5G42740

73. alpha-D-Glucose 6-phosphate phosphohydrolase (R01788_p_Night)
   H2O_p + alpha-D-Glucose 6-phosphate_p → Orthophosphate_p + alpha-D-Glucose_p  (p_Night)

74. phosphoglucomutase, cytoplasmic, putative / glucose phosphomutase, putative (R00959_p_Night)
   D-Glucose 1-phosphate ⇌ alpha-D-Glucose 6-phosphate_p  (p_Night)

75. glucose-6-phosphate isomerase, putative (R02739_p_Night)
   alpha-D-Glucose 6-phosphate_p ⇌ beta-D-Glucose 6-phosphate  (p_Night)

76. 2,3-biphosphoglycerate-independent phosphoglycerate mutase, putative / phosphoglyceromutase, putative (R01518_c_Night)
   2-Phospho-D-glycerate_c ⇌ 3-Phospho-D-glycerate_c  (c_Night)
   Genes: iPGAM1 [AT1G09780] or iPGAM2 [AT3G08590] or AT3G50520

77. 2,3-biphosphoglycerate-independent phosphoglycerate mutase, putative / phosphoglyceromutase, putative (R01518_p_Night)
   2-Phospho-D-glycerate_p ⇌ 3-Phospho-D-glycerate_p  (p_Night)
   Genes: iPGAM1 [AT1G09780] or iPGAM2 [AT3G08590] or AT3G50520

78. enzyme N6-(dihydrolipoyl)lysine:NAD+ oxidoreductase; dihydrolipoyl dehydrogenase (R07618_m_Night)
   NAD+ ⇌ Enzyme N6-(lipoyl)lysine + H+_m + NADH  (m_Night)
   Genes: mtLPD1 [AT1G48030] or LPD1 [AT3G16950] or mtLPD2 [AT3G17240] or AT4G16155